1512.95 (emmamglass/ProbioticsAndWomensHealth): genome-scale metabolic model of [Clostridium] symbiosum
File 1512.95.sbml in the GitHub repository emmamglass/ProbioticsAndWomensHealth.

The model has 1205 reactions, 1278 metabolites and 1347 genes. Metabolites by compartment: cytosol 1230, extracellular 48.
The model file names no subsystems; reactions are grouped by the subsystem or pathway that their identifiers have in BiGG, VMH, KEGG or MetaCyc, so a group may be only a fragment of its pathway.

Subsystems (reactions, genes):
- Reactions with no subsystem: 107, 205
- Purine metabolism: 82, 128
- Pyrimidine metabolism: 72, 73
- Exchange and demand reactions: 49, 0
- Porphyrin and chlorophyll metabolism: 41, 44
- Transport: 41, 0
- Fatty acid biosynthesis: 37, 21
- Arginine and proline metabolism: 35, 55
- Cysteine and methionine metabolism: 28, 49
- Glycine, serine and threonine metabolism: 28, 48
- Glycolysis / Gluconeogenesis: 25, 55
- Amino sugar and nucleotide sugar metabolism: 22, 32
- Alanine, aspartate and glutamate metabolism: 21, 45
- Nicotinate and nicotinamide metabolism: 21, 32
- Pentose phosphate pathway: 21, 57
- Phenylalanine, tyrosine and tryptophan biosynthesis: 19, 30
- Valine, leucine and isoleucine biosynthesis: 17, 20
- Fructose and mannose metabolism: 17, 34
- Phenylalanine metabolism: 17, 57
- One carbon pool by folate: 17, 21
- Ubiquinone and other terpenoid-quinone biosynthesis: 17, 27
- Butanoate metabolism: 15, 26
- Lysine biosynthesis: 15, 37
- Galactose metabolism: 14, 17
- Pyruvate metabolism: 14, 32
- Pantothenate and CoA biosynthesis: 14, 17
- Valine, leucine and isoleucine degradation: 14, 14
- Pentose and glucuronate interconversions: 13, 32
- Terpenoid backbone biosynthesis: 12, 14
- Starch and sucrose metabolism: 12, 23
- Vitamin B6 metabolism: 12, 9
- Glyoxylate and dicarboxylate metabolism: 12, 26
- Methane metabolism: 11, 23
- Glycerophospholipid metabolism: 11, 19
- Lipopolysaccharide biosynthesis: 11, 13
- Riboflavin metabolism: 10, 11
- Propanoate metabolism: 10, 24
- Benzoate degradation: 9, 13
- Folate biosynthesis: 9, 10
- Thiamine metabolism: 9, 10
- Drug metabolism - other enzymes: 8, 12
- Glutathione metabolism: 8, 10
- Selenocompound metabolism: 8, 28
- Peptidoglycan biosynthesis: 8, 11
- Glycerolipid metabolism: 8, 10
- Histidine metabolism: 7, 22
- Aminobenzoate degradation: 7, 12
- Chlorocyclohexane and chlorobenzene degradation: 7, 3
- Fatty acid elongation: 7, 5
- Streptomycin biosynthesis: 6, 25
- Sulfur metabolism: 6, 6
- Glucosinolate biosynthesis: 6, 2
- Tyrosine metabolism: 6, 6
- Nitrogen metabolism: 5, 16
- Citrate cycle (TCA cycle): 5, 9
- Biotin metabolism: 5, 6
- D-Glutamine and D-glutamate metabolism: 5, 7
- Styrene degradation: 4, 9
- Cyanoamino acid metabolism: 4, 10
- Phenylpropanoid biosynthesis: 4, 5
- Inositol phosphate metabolism: 4, 9
- Ascorbate and aldarate metabolism: 4, 5
- D-Alanine metabolism: 4, 5
- Toluene degradation: 4, 2
- Fatty Acid Degradation: 4, 17
- Limonene and pinene degradation: 4, 10
- Monoterpenoid biosynthesis: 4, 1
- Primary bile acid biosynthesis: 4, 1
- Taurine and hypotaurine metabolism: 3, 11
- Tryptophan metabolism: 3, 8
- Fluorobenzoate degradation: 3, 2
- Phosphonate and phosphinate metabolism: 3, 3
- D-Arginine and D-ornithine metabolism: 3, 2
- Drug metabolism - cytochrome P450: 3, 2
- Butirosin and neomycin biosynthesis: 2, 4
- Aminoacyl-tRNA biosynthesis: 2, 3
- Xylene degradation: 2, 2
- C5-Branched dibasic acid metabolism: 2, 2
- Caprolactam degradation: 2, 7
- Sphingolipid metabolism: 2, 4
- Carbon fixation in photosynthetic organisms: 2, 14
- Polyketide sugar unit biosynthesis: 2, 3
- Geraniol degradation: 2, 4
- beta-Alanine metabolism: 2, 4
- molybdenum cofactor biosynthesis: 2, 3
- Chloroalkane and chloroalkene degradation: 2, 4
- Naphthalene degradation: 2, 3
- Tropane, piperidine and pyridine alkaloid biosynthesis: 2, 2
- Arachidonic acid metabolism: 2, 1
- glycerol degradation V: 1, 5
- acetyl-CoA fermentation to butanoate II: 1, 2
- Biosynthesis of unsaturated fatty acids: 1, 8
- Glycosphingolipid biosynthesis - ganglio series: 1, 2
- S-methyl-5'-thioadenosine degradation III: 1, 2
- beta-alanine biosynthesis II: 1, 4
- Biosynthesis of type II polyketide products: 1, 1
- fatty acid beta-oxidation II (peroxisome): 1, 6
- Steroid hormone biosynthesis: 1, 1
- unsaturated, even numbered fatty acid beta-oxidation: 1, 3
- Biosynthesis of ansamycins: 1, 9
- pyruvate fermentation to acetate and lactate I: 1, 1
- superpathway of cytosolic glycolysis (plants), pyruvate dehydrogenase and TCA cycle: 1, 1
- lactose degradation II: 1, 3
- N-Glycan biosynthesis: 1, 3
- Metabolism of xenobiotics by cytochrome P450: 1, 2
- Retinol metabolism: 1, 2
- Lysine degradation: 1, 1
- Polycyclic aromatic hydrocarbon degradation: 1, 1
- superpathway of (Kdo)2-lipid A biosynthesis: 1, 2
- cyanate degradation: 1, 3
- superpathway of seleno-compound metabolism: 1, 3
- fructoselysine and psicoselysine degradation: 1, 2
- ribose phosphorylation: 1, 1
- Steroid degradation: 1, 1
- citrate lyase activation: 1, 2
- Synthesis and degradation of ketone bodies: 1, 1
- 4-aminophenol degradation: 1, 0
- L-lysine biosynthesis I: 1, 0
- enterobacterial common antigen biosynthesis: 1, 0
- nitrite-dependent anaerobic methane oxidation: 1, 0
- Bisphenol degradation: 1, 0
- nitrate reduction V (assimilatory): 1, 0
- rubber biosynthesis: 1, 0
- superpathway of phospholipid biosynthesis I (bacteria): 1, 0
- L-methionine biosynthesis IV (archaea): 1, 0
- oleoresin monoterpene volatiles biosynthesis: 1, 0
- poly(ribitol phosphate) wall teichoic acid biosynthesis I (B. subtilis): 1, 0
- nitrate reduction I (denitrification): 1, 0
- iron reduction and absorption: 1, 0

Biomass reaction Biomass Reaction: 0.4 Protein biosynthesis + 0.15 RNA transcription + 0.05 DNA replication + 0.05 Lipid + 0.2 Cell Wall polymer + 0.2 Cofactor Pool + 20 H2O + 20 ATP => Biomass + 20 ADP + 20 Phosphate